A_muciniphila_BAA835 (cumbof/muODE): bacterial bioluminescence
Organism: an organism or community that the file does not name
6 reactions and 4 genes.

1. Dodecanoyl-[acyl-carrier-protein] hydrolase, EC 3.1.2.21
   H2O + Dodecanoyl-ACP => H+ + ACP + ddca  (cytosol)
   Genes: NC_010655_1_1087 or NC_010655_1_1099 or NC_010655_1_1849 or NC_010655_1_879

2. fatty-acyl-ACP hydrolase, EC 3.1.2.14
   H2O + Decanoyl-ACP => H+ + ACP + Decanoate  (cytosol)

3. fatty-acyl-ACP hydrolase, EC 3.1.2.14
   H2O + Myristoyl-ACP => H+ + ACP + Myristic acid  (cytosol)

4. fatty-acyl-ACP hydrolase, EC 3.1.2.14
   H2O + Octanoyl-ACP => H+ + ACP + octanoate  (cytosol)

5. fatty-acyl-ACP hydrolase, EC 3.1.2.14
   H2O + Octadecanoyl-ACP => H+ + ACP + ocdca  (cytosol)

6. RXN-9548, EC 3.1.2.14
   H2O + Stearoyl-[acyl-carrier protein] => H+ + ACP + ocdca  (cytosol)

Genes: NC_010655_1_1087, NC_010655_1_1099, NC_010655_1_1849, NC_010655_1_879